Cardiolipin Biosynthesis CL(i-14:0/i-14:0/i-20:0/i-20:0) (SMP0062557, PW063509)

Organism: Homo sapiens
Category: Disease

Summary:
Cardiolipin (CL) is an important component of the inner mitochondrial membrane where it constitutes about 20% of the total lipid composition. It is essential for the optimal function of numerous enzymes that are involved in mitochondrial energy metabolism. (Wikipedia) Cardiolipin biosynthesis occurs mainly in the mitochondria, but there also exists an alternative synthesis route for CDP-diacylglycerol that takes place in the endoplasmic reticulum. This second route may supplement this pathway. All membrane-localized enzymes are coloured dark green in the image. First, dihydroxyacetone phosphate (or glycerone phosphate) from glycolysis is used by the cytosolic enzyme glycerol-3-phosphate dehydrogenase [NAD(+)] to synthesize sn-glycerol 3-phosphate. Second, the mitochondrial outer membrane enzyme glycerol-3-phosphate acyltransferase esterifies an acyl-group to the sn-1 position of sn-glycerol 3-phosphate to form 1-acyl-sn-glycerol 3-phosphate (lysophosphatidic acid or LPA). Third, the enzyme 1-acyl-sn-glycerol-3-phosphate acyltransferase converts LPA into phosphatidic acid (PA or 1,2-diacyl-sn-glycerol 3-phosphate) by esterifying an acyl-group to the sn-2 position of the glycerol backbone. PA is then transferred to the inner mitochondrial membrane to continue cardiolipin synthesis. Fourth, magnesium-dependent phosphatidate cytidylyltransferase catalyzes the conversion of PA into CDP-diacylglycerol. Fifth, CDP-diacylglycerol--glycerol-3-phosphate 3-phosphatidyltransferase synthesizes phosphatidylglycerophosphate (PGP). Sixth, phosphatidylglycerophosphatase and protein-tyrosine phosphatase dephosphorylates PGP to form phosphatidylglycerol (PG). Last, cardiolipin synthase catalyzes the synthesis of cardiolipin by transferring a phosphatidyl group from a second CDP-diacylglycerol to PG. It requires a divalent metal cation cofactor. Newly synthesized cardiolipins undergo remodeling, a process carried out by the enzyme tafazzin. A mutated tafazzin gene disrupts this post-synthetic remodeling and causes Barth syndrome (BTHS), an X-linked human disease (PMID: 16973164). BTHS patients seem to lack acyl specificity and consequently, many potential cardiolipin species can exist (PMID: 16226238).

Reactions and transport:
1. NADH + Dihydroxyacetone phosphate + Hydrogen Ion => NAD + Glycerol 3-phosphate; enzyme: Glycerol-3-phosphate dehydrogenase [NAD(+)], cytoplasmic (GPD1)
2. Isotetradecanoyl-CoA + Glycerol 3-phosphate => Coenzyme A + LPA(i-14:0/0:0); enzyme: Glycerol-3-phosphate acyltransferase 1, mitochondrial (GPAM)
3. LPA(i-14:0/0:0) + Isotetradecanoyl-CoA => Coenzyme A + PA(i-14:0/i-14:0); enzyme: 1-acyl-sn-glycerol-3-phosphate acyltransferase epsilon (AGPAT5)
4. PA(i-14:0/i-14:0) + Cytidine triphosphate => CDP-DG(i-14:0/i-14:0) + Pyrophosphate; enzyme: Phosphatidate cytidylyltransferase 2 (CDS2); EC 2.7.7.41
5. CDP-DG(i-14:0/i-14:0) + Glycerol 3-phosphate => Cytidine monophosphate + PGP(i-14:0/i-14:0); enzyme: CDP-diacylglycerol--glycerol-3-phosphate 3-phosphatidyltransferase, mitochondrial (PGS1); EC 2.7.8.5
6. PGP(i-14:0/i-14:0) + Water => PG(i-14:0/i-14:0) + Phosphate; enzyme: Phosphatidylglycerophosphatase and protein-tyrosine phosphatase 1 (PTPMT1)
7. PG(i-14:0/i-14:0) + CDP-DG(i-20:0/i-20:0) => Cytidine monophosphate + CL(i-14:0/i-14:0/i-20:0/i-20:0); enzyme: Cardiolipin synthase (CRLS1)

Linked pathways:
Glycolysis via Dihydroxyacetone phosphate

Proteins:
Phosphatidate cytidylyltransferase 2 (CDS2, O95674); Cardiolipin synthase (CRLS1, Q9UJA2); CDP-diacylglycerol--glycerol-3-phosphate 3-phosphatidyltransferase, mitochondrial (PGS1, Q32NB8); Glycerol-3-phosphate acyltransferase 1, mitochondrial (GPAM, Q9HCL2); Glycerol-3-phosphate dehydrogenase [NAD(+)], cytoplasmic (GPD1, P21695); Phosphatidylglycerophosphatase and protein-tyrosine phosphatase 1 (PTPMT1, Q8WUK0); 1-acyl-sn-glycerol-3-phosphate acyltransferase epsilon (AGPAT5, Q9NUQ2)

Metabolites:
CDP-DG(i-14:0/i-14:0); CDP-DG(i-20:0/i-20:0); CL(i-14:0/i-14:0/i-20:0/i-20:0); Coenzyme A; Cytidine monophosphate; Cytidine triphosphate; Dihydroxyacetone phosphate; Glycerol 3-phosphate; Hydrogen Ion; Isotetradecanoyl-CoA; LPA(i-14:0/0:0); NAD; NADH; PA(i-14:0/i-14:0); PG(i-14:0/i-14:0); PGP(i-14:0/i-14:0); Phosphate; Pyrophosphate; Water

References:
PMID 16678169, PMID 21173190, PMID 22409430, PMID 18238778, PMID 16460752, PMID 24549054, PMID 7772607, PMID 14702039, PMID 17974005